Nicotinate and nicotinamide metabolism in Enterococcus villorum
Subsystem of 112904.0 (lanl/friendlyNets), a genome-scale metabolic model of Enterococcus villorum. It holds 13 reactions and 9 genes.
The model file names no subsystems; reactions are grouped by the subsystem or pathway that their identifiers have in BiGG, VMH, KEGG or MetaCyc, so a group may be only a fragment of its pathway.

1. Nicotinamide-D-ribonucleotide amidohydrolase, EC 3.5.1.42
   Nicotinamide ribonucleotide + H2O ⇌ Nicotinate ribonucleotide + NH3  (cytosol)
   Genes: WP_081184412.1

2. ATP:nicotinamide-nucleotide adenylyltransferase, EC 2.7.7.1, 2.7.7.18
   ATP + Nicotinate ribonucleotide ⇌ Deamido-NAD + PPi  (cytosol)
   Genes: WP_025480664.1

3. deamido-NAD+:ammonia ligase (AMP-forming), EC 6.3.1.5, 6.3.5.1
   ATP + NH3 + Deamido-NAD → NAD + PPi + AMP + 2 H+  (cytosol)
   Genes: WP_081183319.1

4. Nicotinate D-ribonucleotide:diphosphate phosphoribosyltransferase, EC 2.4.2.11
   PPi + Nicotinate ribonucleotide ⇌ PRPP + Niacin  (cytosol)
   Genes: WP_081183317.1

5. Nicotinate-nucleotide:pyrophosphate phosphoribosyltransferase (carboxylating), EC 2.4.2.19
   Quinolinate + H+ + PRPP → CO2 + PPi + Nicotinate ribonucleotide  (cytosol)
   Genes: WP_081184899.1

6. nicotinic acid mononucleotide pyrophosphorylase, EC 2.4.2.11, 6.3.4.21
   H2O + ATP + PRPP + Niacin → ADP + Phosphate + PPi + H+ + Nicotinate ribonucleotide  (cytosol)
   Genes: WP_081183317.1

7. Nicotinate D-ribonucleoside:orthophosphate ribosyltransferase, EC 2.4.2.1
   Nicotinate D-ribonucleoside + Phosphate ⇌ H+ + Niacin + Ribose 1-phosphate  (cytosol)
   Genes: WP_081184009.1 or WP_081184011.1

8. N-Ribosylnicotinamide:orthophosphate ribosyltransferase, EC 2.4.2.1
   N-Ribosylnicotinamide + Phosphate ⇌ H+ + Nicotinamide + Ribose 1-phosphate  (cytosol)
   Genes: WP_081184011.1 or WP_081184009.1 or WP_081184011.1

9. Nicotinamide amidohydrolase, EC 3.5.1.19, 3.5.1.4
   Nicotinamide + H2O → Niacin + NH3  (cytosol)
   Genes: WP_081182999.1

10. ATP:nicotinamide-nucleotide adenylyltransferase, EC 2.7.7.1, 2.7.7.18
   ATP + Nicotinamide ribonucleotide → NAD + PPi  (cytosol)
   Genes: WP_025480664.1

11. ATP:NAD+ 2'-phosphotransferase, EC 2.7.1.23
   ATP + NAD → NADP + ADP + H+  (cytosol)
   Genes: WP_010751888.1

12. L-aspartate:NADP+ oxidoreductase (deaminating), EC 1.4.1.21
   NADP + L-Aspartate → NADPH + 2 H+ + Iminoaspartate  (cytosol)

13. glycerone phosphate:iminosuccinate alkyltransferase (cyclizing), EC 2.5.1.72
   Iminoaspartate + Glycerone-phosphate → 2 H2O + Phosphate + Quinolinate  (cytosol)

Genes: WP_081184412.1, WP_081184899.1, WP_081182999.1, WP_025480664.1, WP_081184011.1, WP_081184009.1, WP_081183317.1, WP_010751888.1, WP_081183319.1